Path2Models BMID000000140774: One carbon pool by folate
Organism: Enterobacter cloacae subsp. cloacae (strain ATCC 13047 / DSM 30054 / NBRC 13535 / NCDC 279-56)
26 reactions and 19 genes.
The model assigns no subsystems; reactions are grouped by the KEGG pathway of their KEGG reaction, so a group may be only a fragment of its pathway. Arrows are two-way because the pipeline did not curate directions.

1. 5,10-Methylenetetrahydrofolate:dUMP C-methyltransferase (MNXR5095_i), EC 2.1.1.45
   (6R)-5,10-methylenetetrahydrofolate + dUMP <=> dTMP + dihydrofolate(2-)  (intracellular)
   Genes: ECL_04149
   KEGG R02101

2. 5,6,7,8-tetrahydrofolate:NAD+ oxidoreductase (MNXR14705_i), EC 1.5.1.3
   H(+) + NADH(2-) + dihydrofolate(2-) <=> (6S)-5,6,7,8-tetrahydrofolate + NAD(+)  (intracellular)
   Genes: ECL_00846 or ECL_02267
   KEGG R00936

3. dihydrofolate:NAD+ oxidoreductase (MNXR14999_i), EC 1.5.1.3
   H(+) + NADH(2-) + folate <=> dihydrofolate(2-) + NAD(+)  (intracellular)
   Genes: ECL_00846
   KEGG R02235

4. 5,6,7,8-tetrahydrofolate:NADP+ oxidoreductase (MNXR1561_i), EC 1.5.1.3
   H(+) + dihydrofolate(2-) + NADPH <=> NADP(+) + (6S)-5,6,7,8-tetrahydrofolate  (intracellular)
   Genes: ECL_00846 or ECL_02267
   KEGG R00939

5. dihydrofolate:NADP+ oxidoreductase (MNXR2269_i), EC 1.5.1.3
   H(+) + NADPH + folate <=> dihydrofolate(2-) + NADP(+)  (intracellular)
   Genes: ECL_00846
   KEGG R02236

6. 5-methyltetrahydrofolate:NADP+ oxidoreductase (MNXR3645_i), EC 1.5.1.20, 1.7.99.5
   H(+) + (6R)-5,10-methylenetetrahydrofolate + NADPH <=> 5-methyltetrahydrofolate(2-) + NADP(+)  (intracellular)
   Genes: ECL_05037
   KEGG R01224

7. 5-Methyltetrahydrofolate:L-homocysteine S-methyltransferase (MNXR3495_i), EC 2.1.1.13, 2.1.1.14
   L-methionine zwitterion + (6S)-5,6,7,8-tetrahydrofolate <=> homocysteine zwitterion + 5-methyltetrahydrofolate(2-)  (intracellular)
   Genes: ECL_00270 or ECL_01102 or ECL_02018 or ECL_02095 or ECL_04966
   KEGG R00946

8. 5-methyltetrahydrofolate:NAD+ oxidoreductase (MNXR3644_i), EC 1.5.1.20
   H(+) + NADH(2-) + (6R)-5,10-methylenetetrahydrofolate <=> 5-methyltetrahydrofolate(2-) + NAD(+)  (intracellular)
   Genes: ECL_05037
   KEGG R07168

9. 5-methyltetrahydrofolate:ferredoxin oxidoreductase (MNXR8683_i), EC 1.5.7.1
   2 H(+) + 2 reduced ferredoxin + (6R)-5,10-methylenetetrahydrofolate <=> 2 oxidized ferredoxin + 5-methyltetrahydrofolate(2-)  (intracellular)
   Genes: ECL_05037
   KEGG R01217

10. 5,6,7,8-tetrahydrofolate:NAD+ oxidoreductase (MNXR14706_i), EC 1.5.1.3
   2 H(+) + 2 NADH(2-) + folate <=> (6S)-5,6,7,8-tetrahydrofolate + 2 NAD(+)  (intracellular)
   Genes: ECL_00846
   KEGG R00937

11. 5,10-methylenetetrahydrofolate:NAD+ oxidoreductase (MNXR3643_i), EC 1.5.1.15, 1.5.1.5
   (6R)-5,10-methylenetetrahydrofolate + NAD(+) <=> NADH(2-) + (6R)-5,10-methenyltetrahydrofolate  (intracellular)
   Genes: ECL_01277
   KEGG R01218

12. R04326 (MNXR15637_i), EC 2.1.2.2
   H2O + N(1)-(5-phospho-D-ribosyl)glycinamide(1-) + (6R)-5,10-methenyltetrahydrofolate <=> 2 H(+) + N(2)-formyl-N(1)-(5-phospho-D-ribosyl)glycinamide(2-) + (6S)-5,6,7,8-tetrahydrofolate  (intracellular)
   Genes: ECL_01449 or ECL_03792
   KEGG R04326

13. 10-Formyltetrahydrofolate:5'-phosphoribosylglycinamide formyltransferase (MNXR2551_i), EC 2.1.2.2
   H(+) + N(2)-formyl-N(1)-(5-phospho-D-ribosyl)glycinamide(2-) + (6S)-5,6,7,8-tetrahydrofolate <=> 10-formyltetrahydrofolate(2-) + N(1)-(5-phospho-D-ribosyl)glycinamide(1-)  (intracellular)
   Genes: ECL_01449 or ECL_03792 or ECL_00264
   KEGG R04325

14. 10-Formyltetrahydrofolate:5'-phosphoribosyl-5-amino-4-imidazolecarboxamide formyltransferase (MNXR588_i), EC 2.1.2.3
   10-formyltetrahydrofolate(2-) + 5-amino-1-(5-phospho-D-ribosyl)imidazole-4-carboxamide(2-) <=> 5-formamido-1-(5-phospho-D-ribosyl)imidazole-4-carboxamide(2-) + (6S)-5,6,7,8-tetrahydrofolate  (intracellular)
   Genes: ECL_00264 or ECL_01449 or ECL_03792
   KEGG R04560

15. 5,10-Methylenetetrahydrofolate:glycine hydroxymethyltransferase (MNXR2619_i), EC 2.1.2.1
   (6R)-5,10-methylenetetrahydrofolate + H2O + glycine <=> L-serine + (6S)-5,6,7,8-tetrahydrofolate  (intracellular)
   Genes: ECL_03888 or ECL_04232
   KEGG R00945

16. S-aminomethyldihydrolipoylprotein:(6S)-tetrahydrofolate aminomethyltransferase (ammonia-forming) (MNXR55550_i), EC 2.1.2.10
   NH4(+) + dihydrolipoylprotein + (6R)-5,10-methylenetetrahydrofolate <=> (6S)-5,6,7,8-tetrahydrofolate + S(8)-aminomethyldihydrolipoylprotein  (intracellular)
   Genes: ECL_04232 or ECL_03888
   KEGG R04125

17. 10-Formyltetrahydrofolate amidohydrolase (MNXR2317_i), EC 3.5.1.10
   H2O + 10-formyltetrahydrofolate(2-) <=> H(+) + formate + (6S)-5,6,7,8-tetrahydrofolate  (intracellular)
   Genes: ECL_01628
   KEGG R00944

18. Formate:tetrahydrofolate ligase (ADP-forming) (MNXR2319_i), EC 3.5.4.9, 6.3.4.3
   ATP + formate + (6S)-5,6,7,8-tetrahydrofolate <=> 10-formyltetrahydrofolate(2-) + ADP + phosphate  (intracellular)
   Genes: ECL_00264 or ECL_01449 or ECL_03792
   KEGG R00943

19. 5,10-Methenyltetrahydrofolate 5-hydrolase (decyclizing) (MNXR3641_i), EC 3.5.4.9, 6.3.4.3
   H2O + (6R)-5,10-methenyltetrahydrofolate <=> H(+) + 10-formyltetrahydrofolate(2-)  (intracellular)
   Genes: ECL_01277
   KEGG R01655

20. 10-Formyltetrahydrofolate:L-methionyl-tRNA N-formyltransferase (MNXR55425_i), EC 2.1.2.9
   (6S)-5,6,7,8-tetrahydrofolate + N-formylmethionyl-tRNA(fMet) <=> 10-formyltetrahydrofolate(2-) + Met-tRNA(Met)  (intracellular)
   Genes: ECL_04664
   KEGG R03940

21. 5,6,7,8-tetrahydrofolate:NADP+ oxidoreductase (MNXR14707_i), EC 1.5.1.3
   2 H(+) + 2 NADPH + folate <=> 2 NADP(+) + (6S)-5,6,7,8-tetrahydrofolate  (intracellular)
   Genes: ECL_00846
   KEGG R00940

22. 5,10-methylenetetrahydrofolate:NADP+ oxidoreductase (MNXR3642_i), EC 1.5.1.5
   (6R)-5,10-methylenetetrahydrofolate + NADP(+) <=> (6R)-5,10-methenyltetrahydrofolate + NADPH  (intracellular)
   Genes: ECL_01277
   KEGG R01220

23. 5-Formyltetrahydrofolate cyclo-ligase (ADP-forming) (MNXR55443_i), EC 6.3.3.2
   H(+) + ATP + 5-Formyltetrahydrofolate <=> H(+) + (6R)-5,10-methenyltetrahydrofolate + ADP + phosphate  (intracellular)
   Genes: ECL_04238
   KEGG R02301

24. S-Aminomethyldihydrolipoylprotein:(6S)-tetrahydrofolate aminomethyltransferase (ammonia-forming) (MNXR55428_i), EC 2.1.2.10
   H2O + (6R)-5,10-methenyltetrahydrofolate <=> H(+) + 5-Formyltetrahydrofolate  (intracellular)
   Genes: ECL_04232
   KEGG R02300

25. 5-Formiminotetrahydrofolate:L-glutamate N-formiminotransferase (MNXR32839_i), EC 2.1.2.5, 4.3.1.4
   L-glutamate + 5-formimidoyltetrahydrofolate(2-) <=> N-formimidoyl-L-glutamate(1-) + (6S)-5,6,7,8-tetrahydrofolate  (intracellular)
   Genes: ECL_02967
   KEGG R02287

26. 5,10-Methylenetetrahydrofolate:D-alanine 2-hydroxymethyltransferase (MNXR14750_i), EC 2.1.2.7
   D-alanine zwitterion + (6R)-5,10-methylenetetrahydrofolate + H2O <=> 2-methylserine zwitterion + (6S)-5,6,7,8-tetrahydrofolate  (intracellular)
   Genes: ECL_03888 or ECL_04232
   KEGG R01225

Genes: ECL_01449, ECL_03792, ECL_00264, ECL_04149, ECL_03888, ECL_04232, ECL_00270, ECL_01102, ECL_02018, ECL_02095, ECL_04966, ECL_01628, ECL_00846, ECL_02267, ECL_05037, ECL_01277, ECL_04238, ECL_04664, ECL_02967